Oxidative Phosphorylation in Achromobacter xylosoxidans
Subsystem of Achromobacter xylosoxidans GCA_001051055.1 (cristalzucsd/Achromobacter_xylosoxidans), a genome-scale metabolic model of Achromobacter xylosoxidans. It holds 31 reactions and 74 genes.
The model file names no subsystems; reactions are grouped by the subsystem or pathway that their identifiers have in BiGG, VMH, KEGG or MetaCyc, so a group may be only a fragment of its pathway.

1. Glycerol-3-phosphate dehydrogenase (ubiquinone-8)
   Glycerol 3-phosphate + Ubiquinone-8 -> Dihydroxyacetone phosphate + Ubiquinol-8  (cytoplasm)
   Genes: G_AKP90199__46__1 [AKP90199.1] or G_AKP89896__46__1 [AKP89896.1]

2. Thioredoxin reductase (NADPH), EC 1.8.1.9, 1.6.4.5
   H+ + Oxidized thioredoxin + NADPH -> NADP+ + Reduced thioredoxin  (cytoplasm)
   Genes: G_AKP87902__46__1 [AKP87902.1] or G_AKP88614__46__1 [AKP88614.1] or G_AKP90216__46__1 [AKP90216.1] or G_AKP90250__46__1 [AKP90250.1]

3. NADH dehydrogenase (ubiquinone-8 )
   H+ + Ubiquinone-8 + NADH -> NAD+ + Ubiquinol-8  (cytoplasm)
   Genes: G_AKP91994__46__1 [AKP91994.1] or (G_AKP88754__46__1 [AKP88754.1] and G_AKP88755__46__1 [AKP88755.1] and G_AKP88756__46__1 [AKP88756.1] and G_AKP88757__46__1 [AKP88757.1] and G_AKP88758__46__1 [AKP88758.1] and G_AKP88759__46__1 [AKP88759.1] and G_AKP88760__46__1 [AKP88760.1] and G_AKP88761__46__1 [AKP88761.1] and G_AKP88762__46__1 [AKP88762.1] and G_AKP88763__46__1 [AKP88763.1] and G_AKP88764__46__1 [AKP88764.1] and G_AKP88765__46__1 [AKP88765.1] and G_AKP88766__46__1 [AKP88766.1])

4. NAD(P) transhydrogenase (periplasm), EC 1.6.1.1
   2 H+ [periplasm] + NADP+ [cytoplasm] + NADH [cytoplasm] -> 2 H+ [cytoplasm] + NAD+ [cytoplasm] + NADPH [cytoplasm]
   Genes: G_AKP89193__46__1 [AKP89193.1] and G_AKP89195__46__1 [AKP89195.1]

5. ATP synthase (four protons for one ATP) (periplasm), EC 3.6.3.14
   4 H+ [periplasm] + ADP [cytoplasm] + Phosphate [cytoplasm] <-> 3 H+ [cytoplasm] + ATP [cytoplasm] + H2O [cytoplasm]
   Genes: G_AKP87914__46__1 [AKP87914.1] and G_AKP87914__46__1 [AKP87914.1] and G_AKP87914__46__1 [AKP87914.1] and G_AKP87917__46__1 [AKP87917.1] and G_AKP87918__46__1 [AKP87918.1] and G_AKP87918__46__1 [AKP87918.1] and (G_AKP87920__46__1 [AKP87920.1] or G_AKP87920__46__1 [AKP87920.1]) and G_AKP87921__46__1 [AKP87921.1]

6. Glucose dehydrogenase (ubiquinone-8 as acceptor) (periplasm)
   H2O [periplasm] + D-Glucose [periplasm] + Ubiquinone-8 [cytoplasm] -> H+ [periplasm] + D-Gluconate [periplasm] + Ubiquinol-8 [cytoplasm]
   Genes: G_AKP90382__46__1 [AKP90382.1]

7. Cytochrome oxidase bd (ubiquinol-8: 2 protons) (periplasm)
   2 H+ [cytoplasm] + 0.5 O2 [cytoplasm] + Ubiquinol-8 [cytoplasm] -> 2 H+ [periplasm] + H2O [cytoplasm] + Ubiquinone-8 [cytoplasm]
   Genes: (G_AKP88517__46__1 [AKP88517.1] or G_AKP92118__46__1 [AKP92118.1] or G_AKP92458__46__1 [AKP92458.1]) and (G_AKP88518__46__1 [AKP88518.1] or G_AKP92119__46__1 [AKP92119.1] or G_AKP92457__46__1 [AKP92457.1]) and G_AKP92456__46__1 [AKP92456.1]

8. L-Lactate dehydrogenase (ubiquinone), EC 1.1.2.3
   Ubiquinone-8 + L-Lactate -> Ubiquinol-8 + Pyruvate  (cytoplasm)
   Genes: G_AKP87566__46__1 [AKP87566.1] or G_AKP91138__46__1 [AKP91138.1] or G_AKP90395__46__1 [AKP90395.1] or G_AKP90065__46__1 [AKP90065.1] or G_AKP92279__46__1 [AKP92279.1] or G_AKP92485__46__1 [AKP92485.1]

9. Pyruvate oxidase
   H2O + Ubiquinone-8 + Pyruvate -> Acetate + Ubiquinol-8 + CO2  (cytoplasm)
   Genes: G_AKP91894__46__1 [AKP91894.1]

10. NADPH Quinone Reductase (Ubiquinone-8)
   H+ + Ubiquinone-8 + NADPH -> Ubiquinol-8 + NADP+  (cytoplasm)
   Genes: G_AKP88764__46__1 [AKP88764.1] or G_AKP90230__46__1 [AKP90230.1] or G_AKP88766__46__1 [AKP88766.1] or G_AKP88765__46__1 [AKP88765.1]

11. Polyphosphate kinase
   ATP + Diphosphate -> Inorganic triphosphate + ADP  (cytoplasm)
   Genes: G_AKP91488__46__1 [AKP91488.1]

12. Polyphosphate kinase
   Phosphate + ATP -> ADP + Diphosphate  (cytoplasm)
   Genes: G_AKP91488__46__1 [AKP91488.1]

13. D-lactate dehydrogenase
   Ubiquinone-8 + D-Lactate -> Ubiquinol-8 + Pyruvate  (cytoplasm)
   Genes: G_AKP92052__46__1 [AKP92052.1]

14. Quinol monooxygenase (Ubiquinol-8)
   2 O2 + Ubiquinol-8 -> 2 H+ + 2 Superoxide anion + Ubiquinone-8  (cytoplasm)

15. Hydrogenase (ubiquinone-8: 2 protons) (periplasm)
   2 H+ [cytoplasm] + Ubiquinone-8 [cytoplasm] + Hydrogen [cytoplasm] -> 2 H+ [periplasm] + Ubiquinol-8 [cytoplasm]
   Genes: G_AKP88754__46__1 [AKP88754.1] or G_AKP88754__46__1 [AKP88754.1]

16. Cytochrome oxidase bo3 (ubiquinol-8: 4 protons) (periplasm)
   4 H+ [cytoplasm] + 0.5 O2 [cytoplasm] + Ubiquinol-8 [cytoplasm] -> 4 H+ [periplasm] + H2O [cytoplasm] + Ubiquinone-8 [cytoplasm]
   Genes: (G_AKP91772__46__1 [AKP91772.1] or G_AKP91841__46__1 [AKP91841.1]) and (G_AKP91771__46__1 [AKP91771.1] or G_AKP91771__46__1 [AKP91771.1] or G_AKP91840__46__1 [AKP91840.1]) and (G_AKP91773__46__1 [AKP91773.1] or G_AKP91842__46__1 [AKP91842.1]) and (G_AKP91843__46__1 [AKP91843.1] or G_AKP91774__46__1 [AKP91774.1])

17. NADH dehydrogenase (ubiquinone-8 & 3 protons) (periplasm), EC 1.6.5.3
   4 H+ [cytoplasm] + Ubiquinone-8 [cytoplasm] + NADH [cytoplasm] -> 3 H+ [periplasm] + NAD+ [cytoplasm] + Ubiquinol-8 [cytoplasm]
   Genes: G_AKP88872__46__1 [AKP88872.1]

18. Crotonobetaine-CoA Ligase
   Crotonobetaine + ATP + CoA -> ADP + Phosphate + Crotonobetainyl-CoA  (cytoplasm)
   Genes: G_AKP90657__46__1 [AKP90657.1]

19. Carnityl-CoA dehydratse, EC 4.2.1.149
   L-Carnitinyl-CoA <-> H2O + Crotonobetainyl-CoA  (cytoplasm)
   Genes: G_AKP88416__46__1 [AKP88416.1]

20. D-Carnitine-CoA Ligase
   ATP + D-Carnitine + CoA -> ADP + Phosphate + D-carnitinyl-CoA  (cytoplasm)
   Genes: G_AKP90657__46__1 [AKP90657.1]

21. Carnitine-CoA racemase, EC 5.1.1
   L-Carnitinyl-CoA <-> D-carnitinyl-CoA  (cytoplasm)
   Genes: G_AKP88416__46__1 [AKP88416.1]

22. Carnitine-CoA Ligase
   ATP + L-Carnitine + CoA -> ADP + Phosphate + L-Carnitinyl-CoA  (cytoplasm)
   Genes: G_AKP90657__46__1 [AKP90657.1]

23. Formate dehydrogenase (quinone-8) (periplasm)
   2 H+ [cytoplasm] + Formate [periplasm] + Ubiquinone-8 [cytoplasm] -> H+ [periplasm] + Ubiquinol-8 [cytoplasm] + CO2 [periplasm]
   Genes: G_AKP87872__46__1 [AKP87872.1] and (G_AKP87873__46__1 [AKP87873.1] or G_AKP87873__46__1 [AKP87873.1]) and G_AKP87874__46__1 [AKP87874.1]

24. Succinate dehydrogenase (irreversible)
   Ubiquinone-8 + Succinate -> Ubiquinol-8 + Fumarate  (cytoplasm)
   Genes: G_AKP88909__46__1 [AKP88909.1] and G_AKP88910__46__1 [AKP88910.1] and G_AKP88907__46__1 [AKP88907.1] and G_AKP88908__46__1 [AKP88908.1] and G_AKP88911__46__1 [AKP88911.1] and G_AKP92348__46__1 [AKP92348.1]

25. NAD transhydrogenase, EC 1.6.1.3, 1.6.1.2, 1.6.1.1
   NAD+ + NADPH -> NADP+ + NADH  (cytoplasm)
   Genes: G_AKP89193__46__1 [AKP89193.1] and G_AKP89194__46__1 [AKP89194.1] and G_AKP89195__46__1 [AKP89195.1]

26. Nitrite Reductase (NADH), EC 1.7.1.4, 1.7.1.15
   5 H+ + 3 NADH + Nitrite -> 3 NAD+ + Ammonium + 2 H2O  (cytoplasm)
   Genes: G_AKP91861__46__1 [AKP91861.1] and G_AKP91862__46__1 [AKP91862.1]

27. Glycerol-3-phosphate dehydrogenase (demethylmenaquinone-8), EC 1.1.99.5
   Glycerol 3-phosphate + 2-Demethylmenaquinone 8 -> Dihydroxyacetone phosphate + 2-Demethylmenaquinol 8  (cytoplasm)
   Genes: G_AKP92447__46__1 [AKP92447.1]

28. Dimethyl sulfoxide reductase (Demethylmenaquinol 8)
   2-Demethylmenaquinol 8 + Dimethyl sulfoxide -> 2-Demethylmenaquinone 8 + H2O + Dimethyl sulfide  (cytoplasm)
   Genes: G_AKP91106__46__1 [AKP91106.1] and G_AKP91105__46__1 [AKP91105.1] and G_AKP91104__46__1 [AKP91104.1]

29. Hydrogenase (Demethylmenaquinone-8: 2 protons) (periplasm), EC 1.18.99.1
   2 H+ [cytoplasm] + 2-Demethylmenaquinone 8 [cytoplasm] + Hydrogen [cytoplasm] -> 2 H+ [periplasm] + 2-Demethylmenaquinol 8 [cytoplasm]
   Genes: G_AKP91106__46__1 [AKP91106.1]

30. Trimethylamine N-oxide reductase (demethylmenaquinol 8) (periplasm)
   H+ [periplasm] + Trimethylamine N-oxide [periplasm] + 2-Demethylmenaquinol 8 [cytoplasm] -> H2O [periplasm] + Trimethylamine [periplasm] + 2-Demethylmenaquinone 8 [cytoplasm]
   Genes: G_AKP91108__46__1 [AKP91108.1] and G_AKP91109__46__1 [AKP91109.1]

31. Dimethyl sulfoxide reductase (Demethylmenaquinol 8) (periplasm)
   Dimethyl sulfoxide [periplasm] + 2-Demethylmenaquinol 8 [cytoplasm] -> H2O [periplasm] + Dimethyl sulfide [periplasm] + 2-Demethylmenaquinone 8 [cytoplasm]
   Genes: G_AKP91109__46__1 [AKP91109.1] and G_AKP91108__46__1 [AKP91108.1]

Genes: G_AKP90199__46__1, G_AKP89896__46__1, G_AKP91894__46__1, G_AKP92447__46__1, G_AKP88416__46__1, G_AKP87902__46__1, G_AKP88614__46__1, G_AKP90216__46__1, G_AKP90250__46__1, G_AKP91994__46__1, G_AKP88754__46__1, G_AKP88755__46__1, G_AKP88756__46__1, G_AKP88757__46__1, G_AKP88758__46__1, G_AKP88759__46__1, G_AKP88760__46__1, G_AKP88761__46__1, G_AKP88762__46__1, G_AKP88763__46__1, G_AKP88764__46__1, G_AKP88765__46__1, G_AKP88766__46__1, G_AKP91106__46__1, G_AKP91105__46__1, G_AKP91104__46__1, G_AKP89193__46__1, G_AKP89195__46__1, G_AKP87914__46__1, G_AKP87917__46__1, G_AKP87918__46__1, G_AKP87920__46__1, G_AKP87921__46__1, G_AKP90382__46__1, G_AKP88517__46__1, G_AKP92118__46__1, G_AKP92458__46__1, G_AKP88518__46__1, G_AKP92119__46__1, G_AKP92457__46__1, G_AKP92456__46__1, G_AKP87566__46__1, G_AKP91138__46__1, G_AKP90395__46__1, G_AKP90065__46__1, G_AKP92279__46__1, G_AKP92485__46__1, G_AKP90230__46__1, G_AKP91488__46__1, G_AKP92052__46__1, G_AKP91772__46__1, G_AKP91841__46__1, G_AKP91771__46__1, G_AKP91840__46__1, G_AKP91773__46__1, G_AKP91842__46__1, G_AKP91843__46__1, G_AKP91774__46__1, G_AKP88872__46__1, G_AKP90657__46__1, G_AKP87872__46__1, G_AKP87873__46__1, G_AKP87874__46__1, G_AKP88909__46__1, G_AKP88910__46__1, G_AKP88907__46__1, G_AKP88908__46__1, G_AKP88911__46__1, G_AKP92348__46__1, G_AKP89194__46__1, G_AKP91861__46__1, G_AKP91862__46__1, G_AKP91108__46__1, G_AKP91109__46__1